Organism: Homo sapiens

Associated metabolites
TG(18:1(9Z)/18:1(11Z)/22:1(13Z)) (PMID 2833496, 22578199); TG(18:1(9Z)/18:1(11Z)/24:1(15Z)) (PMID 2833496, 22578199); TG(18:1(9Z)/18:1(11Z)/18:3(6Z,9Z,12Z)) (PMID 2833496, 22578199); TG(18:1(9Z)/18:1(11Z)/20:2n6) (PMID 2833496, 22578199); TG(18:1(9Z)/18:1(11Z)/20:3n6) (PMID 2833496, 22578199); TG(18:1(9Z)/18:1(11Z)/20:4(5Z,8Z,11Z,14Z)) (PMID 2833496, 22578199); TG(18:1(9Z)/18:1(11Z)/22:2(13Z,16Z)) (PMID 2833496, 22578199); TG(18:1(9Z)/18:1(11Z)/22:4(7Z,10Z,13Z,16Z)) (PMID 2833496, 22578199); TG(18:1(9Z)/18:1(11Z)/22:5(4Z,7Z,10Z,13Z,16Z)) (PMID 2833496, 22578199); TG(18:1(9Z)/18:1(11Z)/18:3(9Z,12Z,15Z)) (PMID 2833496, 22578199); TG(18:1(9Z)/18:1(11Z)/18:4(6Z,9Z,12Z,15Z)) (PMID 2833496, 22578199); TG(18:1(9Z)/18:1(11Z)/20:4(8Z,11Z,14Z,17Z)) (PMID 2833496, 22578199); TG(18:1(9Z)/18:1(11Z)/20:5(5Z,8Z,11Z,14Z,17Z)) (PMID 2833496, 22578199); TG(18:1(9Z)/18:1(11Z)/22:5(7Z,10Z,13Z,16Z,19Z)) (PMID 2833496, 22578199); TG(18:1(9Z)/18:1(11Z)/22:6(4Z,7Z,10Z,13Z,16Z,19Z)) (PMID 2833496, 22578199); TG(18:1(9Z)/18:1(11Z)/O-18:0) (PMID 2833496, 22578199); TG(18:1(9Z)/18:1(9Z)/24:1(15Z)) (PMID 2833496, 22578199); TG(18:1(9Z)/18:1(9Z)/22:2(13Z,16Z)) (PMID 2833496, 22578199); TG(18:1(9Z)/18:1(9Z)/22:5(4Z,7Z,10Z,13Z,16Z)) (PMID 2833496, 22578199); TG(18:1(9Z)/18:1(9Z)/18:4(6Z,9Z,12Z,15Z)) (PMID 2833496, 22578199); TG(18:1(9Z)/18:1(9Z)/20:4(8Z,11Z,14Z,17Z)) (PMID 2833496, 22578199); TG(18:1(9Z)/18:1(9Z)/O-18:0) (PMID 2833496, 22578199); TG(18:1(9Z)/20:1(11Z)/18:1(9Z)) (PMID 2833496, 22578199); TG(18:1(9Z)/20:1(11Z)/20:3(5Z,8Z,11Z)) (PMID 2833496, 22578199); TG(18:1(9Z)/20:1(11Z)/22:1(13Z)) (PMID 2833496, 22578199); TG(18:1(9Z)/20:1(11Z)/24:1(15Z)) (PMID 2833496, 22578199); TG(18:1(9Z)/20:1(11Z)/18:2(9Z,12Z)) (PMID 2833496, 22578199); TG(18:1(9Z)/20:1(11Z)/18:3(6Z,9Z,12Z)) (PMID 2833496, 22578199); TG(18:1(9Z)/20:1(11Z)/20:2n6) (PMID 2833496, 22578199); TG(18:1(9Z)/20:1(11Z)/20:3n6) (PMID 2833496, 22578199); TG(18:1(9Z)/20:1(11Z)/22:2(13Z,16Z)) (PMID 2833496, 22578199); TG(18:1(9Z)/20:1(11Z)/22:4(7Z,10Z,13Z,16Z)) (PMID 2833496, 22578199); TG(18:1(9Z)/20:1(11Z)/22:5(4Z,7Z,10Z,13Z,16Z)) (PMID 2833496, 22578199); TG(18:1(9Z)/20:1(11Z)/18:3(9Z,12Z,15Z)) (PMID 2833496, 22578199); TG(18:1(9Z)/20:1(11Z)/18:4(6Z,9Z,12Z,15Z)) (PMID 2833496, 22578199); TG(18:1(9Z)/20:1(11Z)/20:4(8Z,11Z,14Z,17Z)) (PMID 2833496, 22578199); TG(18:1(9Z)/20:1(11Z)/20:5(5Z,8Z,11Z,14Z,17Z)) (PMID 2833496, 22578199); TG(18:1(9Z)/20:1(11Z)/22:5(7Z,10Z,13Z,16Z,19Z)) (PMID 2833496, 22578199); TG(18:1(9Z)/20:1(11Z)/22:6(4Z,7Z,10Z,13Z,16Z,19Z)) (PMID 2833496, 22578199); TG(18:1(9Z)/20:1(11Z)/O-18:0) (PMID 2833496, 22578199); TG(18:1(9Z)/20:3(5Z,8Z,11Z)/18:1(9Z)) (PMID 2833496, 22578199); TG(18:1(9Z)/20:3(5Z,8Z,11Z)/20:1(11Z)) (PMID 2833496, 22578199); TG(18:1(9Z)/20:3(5Z,8Z,11Z)/20:3(5Z,8Z,11Z)) (PMID 2833496, 22578199); TG(18:1(9Z)/20:3(5Z,8Z,11Z)/22:1(13Z)) (PMID 2833496, 22578199); TG(18:1(9Z)/20:3(5Z,8Z,11Z)/24:1(15Z)) (PMID 2833496, 22578199); TG(18:1(9Z)/20:3(5Z,8Z,11Z)/18:2(9Z,12Z)) (PMID 2833496, 22578199); TG(18:1(9Z)/20:3(5Z,8Z,11Z)/18:3(6Z,9Z,12Z)) (PMID 2833496, 22578199); TG(18:1(9Z)/20:3(5Z,8Z,11Z)/20:2n6) (PMID 2833496, 22578199); TG(18:1(9Z)/20:3(5Z,8Z,11Z)/20:3n6) (PMID 2833496, 22578199); TG(18:1(9Z)/20:3(5Z,8Z,11Z)/20:4(5Z,8Z,11Z,14Z)) (PMID 2833496, 22578199); TG(18:1(9Z)/20:3(5Z,8Z,11Z)/22:2(13Z,16Z)) (PMID 2833496, 22578199); TG(18:1(9Z)/20:3(5Z,8Z,11Z)/22:4(7Z,10Z,13Z,16Z)) (PMID 2833496, 22578199); TG(18:1(9Z)/20:3(5Z,8Z,11Z)/22:5(4Z,7Z,10Z,13Z,16Z)) (PMID 2833496, 22578199); TG(18:1(9Z)/20:3(5Z,8Z,11Z)/18:3(9Z,12Z,15Z)) (PMID 2833496, 22578199); TG(18:1(9Z)/20:3(5Z,8Z,11Z)/18:4(6Z,9Z,12Z,15Z)) (PMID 2833496, 22578199); TG(18:1(9Z)/20:3(5Z,8Z,11Z)/20:4(8Z,11Z,14Z,17Z)) (PMID 2833496, 22578199); TG(18:1(9Z)/20:3(5Z,8Z,11Z)/20:5(5Z,8Z,11Z,14Z,17Z)) (PMID 2833496, 22578199); TG(18:1(9Z)/20:3(5Z,8Z,11Z)/22:5(7Z,10Z,13Z,16Z,19Z)) (PMID 2833496, 22578199); TG(18:1(9Z)/20:3(5Z,8Z,11Z)/22:6(4Z,7Z,10Z,13Z,16Z,19Z)) (PMID 2833496, 22578199); TG(18:1(9Z)/20:3(5Z,8Z,11Z)/O-18:0) (PMID 2833496, 22578199); TG(18:1(9Z)/22:1(13Z)/18:1(9Z)) (PMID 2833496, 22578199); TG(18:1(9Z)/22:1(13Z)/20:1(11Z)) (PMID 2833496, 22578199); TG(18:1(9Z)/22:1(13Z)/20:3(5Z,8Z,11Z)) (PMID 2833496, 22578199); TG(18:1(9Z)/22:1(13Z)/22:1(13Z)) (PMID 2833496, 22578199); TG(18:1(9Z)/22:1(13Z)/24:1(15Z)) (PMID 2833496, 22578199); TG(18:1(9Z)/22:1(13Z)/18:2(9Z,12Z)) (PMID 2833496, 22578199); TG(18:1(9Z)/22:1(13Z)/18:3(6Z,9Z,12Z)) (PMID 2833496, 22578199); TG(18:1(9Z)/22:1(13Z)/20:2n6) (PMID 2833496, 22578199); TG(18:1(9Z)/22:1(13Z)/20:3n6) (PMID 2833496, 22578199); TG(18:1(9Z)/22:1(13Z)/20:4(5Z,8Z,11Z,14Z)) (PMID 2833496, 22578199); TG(18:1(9Z)/22:1(13Z)/22:2(13Z,16Z)) (PMID 2833496, 22578199); TG(18:1(9Z)/22:1(13Z)/22:4(7Z,10Z,13Z,16Z)) (PMID 2833496, 22578199); TG(18:1(9Z)/22:1(13Z)/22:5(4Z,7Z,10Z,13Z,16Z)) (PMID 2833496, 22578199); TG(18:1(9Z)/22:1(13Z)/18:3(9Z,12Z,15Z)) (PMID 2833496, 22578199); TG(18:1(9Z)/22:1(13Z)/18:4(6Z,9Z,12Z,15Z)) (PMID 2833496, 22578199); TG(18:1(9Z)/22:1(13Z)/20:4(8Z,11Z,14Z,17Z)) (PMID 2833496, 22578199); TG(18:1(9Z)/22:1(13Z)/20:5(5Z,8Z,11Z,14Z,17Z)) (PMID 2833496, 22578199); TG(18:1(9Z)/22:1(13Z)/22:5(7Z,10Z,13Z,16Z,19Z)) (PMID 2833496, 22578199); TG(18:1(9Z)/22:1(13Z)/22:6(4Z,7Z,10Z,13Z,16Z,19Z)) (PMID 2833496, 22578199); TG(18:1(9Z)/22:1(13Z)/O-18:0) (PMID 2833496, 22578199); TG(18:1(9Z)/24:1(15Z)/18:1(9Z)) (PMID 2833496, 22578199); TG(18:1(9Z)/24:1(15Z)/20:1(11Z)) (PMID 2833496, 22578199); TG(18:1(9Z)/24:1(15Z)/20:3(5Z,8Z,11Z)) (PMID 2833496, 22578199); TG(18:1(9Z)/24:1(15Z)/22:1(13Z)) (PMID 2833496, 22578199); TG(18:1(9Z)/24:1(15Z)/24:1(15Z)) (PMID 2833496, 22578199); TG(18:1(9Z)/24:1(15Z)/18:2(9Z,12Z)) (PMID 2833496, 22578199); TG(18:1(9Z)/24:1(15Z)/18:3(6Z,9Z,12Z)) (PMID 2833496, 22578199); TG(18:1(9Z)/24:1(15Z)/20:2n6) (PMID 2833496, 22578199); TG(18:1(9Z)/24:1(15Z)/20:3n6) (PMID 2833496, 22578199); TG(18:1(9Z)/24:1(15Z)/20:4(5Z,8Z,11Z,14Z)) (PMID 2833496, 22578199); TG(18:1(9Z)/24:1(15Z)/22:2(13Z,16Z)) (PMID 2833496, 22578199); TG(18:1(9Z)/24:1(15Z)/22:4(7Z,10Z,13Z,16Z)) (PMID 2833496, 22578199); TG(18:1(9Z)/24:1(15Z)/22:5(4Z,7Z,10Z,13Z,16Z)) (PMID 2833496, 22578199); TG(18:1(9Z)/24:1(15Z)/18:3(9Z,12Z,15Z)) (PMID 2833496, 22578199); TG(18:1(9Z)/24:1(15Z)/18:4(6Z,9Z,12Z,15Z)) (PMID 2833496, 22578199); TG(18:1(9Z)/24:1(15Z)/20:4(8Z,11Z,14Z,17Z)) (PMID 2833496, 22578199); TG(18:1(9Z)/24:1(15Z)/20:5(5Z,8Z,11Z,14Z,17Z)) (PMID 2833496, 22578199); TG(18:1(9Z)/24:1(15Z)/22:5(7Z,10Z,13Z,16Z,19Z)) (PMID 2833496, 22578199); TG(18:1(9Z)/24:1(15Z)/22:6(4Z,7Z,10Z,13Z,16Z,19Z)) (PMID 2833496, 22578199); TG(18:1(9Z)/24:1(15Z)/O-18:0) (PMID 2833496, 22578199); TG(18:1(9Z)/18:2(9Z,12Z)/18:1(9Z)) (PMID 2833496, 22578199); TG(18:1(9Z)/18:2(9Z,12Z)/20:3(5Z,8Z,11Z)) (PMID 2833496, 22578199); TG(18:1(9Z)/18:2(9Z,12Z)/22:1(13Z)) (PMID 2833496, 22578199); TG(18:1(9Z)/18:2(9Z,12Z)/24:1(15Z)) (PMID 2833496, 22578199); TG(18:1(9Z)/18:2(9Z,12Z)/18:3(6Z,9Z,12Z)) (PMID 2833496, 22578199); TG(18:1(9Z)/18:2(9Z,12Z)/20:2n6) (PMID 2833496, 22578199); TG(18:1(9Z)/18:2(9Z,12Z)/20:3n6) (PMID 2833496, 22578199); TG(18:1(9Z)/18:2(9Z,12Z)/22:2(13Z,16Z)) (PMID 2833496, 22578199); TG(18:1(9Z)/18:2(9Z,12Z)/22:4(7Z,10Z,13Z,16Z)) (PMID 2833496, 22578199); TG(18:1(9Z)/18:2(9Z,12Z)/22:5(4Z,7Z,10Z,13Z,16Z)) (PMID 2833496, 22578199); TG(18:1(9Z)/18:2(9Z,12Z)/18:3(9Z,12Z,15Z)) (PMID 2833496, 22578199); TG(18:1(9Z)/18:2(9Z,12Z)/18:4(6Z,9Z,12Z,15Z)) (PMID 2833496, 22578199); TG(18:1(9Z)/18:2(9Z,12Z)/20:4(8Z,11Z,14Z,17Z)) (PMID 2833496, 22578199); TG(18:1(9Z)/18:2(9Z,12Z)/20:5(5Z,8Z,11Z,14Z,17Z)) (PMID 2833496, 22578199); TG(18:1(9Z)/18:2(9Z,12Z)/22:5(7Z,10Z,13Z,16Z,19Z)) (PMID 2833496, 22578199); TG(18:1(9Z)/18:2(9Z,12Z)/22:6(4Z,7Z,10Z,13Z,16Z,19Z)) (PMID 2833496, 22578199); TG(18:1(9Z)/18:2(9Z,12Z)/O-18:0) (PMID 2833496, 22578199); TG(18:1(9Z)/18:3(6Z,9Z,12Z)/18:1(9Z)) (PMID 2833496, 22578199); TG(18:1(9Z)/18:3(6Z,9Z,12Z)/20:1(11Z)) (PMID 2833496, 22578199); TG(18:1(9Z)/18:3(6Z,9Z,12Z)/20:3(5Z,8Z,11Z)) (PMID 2833496, 22578199); TG(18:1(9Z)/18:3(6Z,9Z,12Z)/22:1(13Z)) (PMID 2833496, 22578199); TG(18:1(9Z)/18:3(6Z,9Z,12Z)/24:1(15Z)) (PMID 2833496, 22578199); TG(18:1(9Z)/18:3(6Z,9Z,12Z)/18:2(9Z,12Z)) (PMID 2833496, 22578199); TG(18:1(9Z)/18:3(6Z,9Z,12Z)/18:3(6Z,9Z,12Z)) (PMID 2833496, 22578199); TG(18:1(9Z)/18:3(6Z,9Z,12Z)/20:2n6) (PMID 2833496, 22578199); TG(18:1(9Z)/18:3(6Z,9Z,12Z)/20:3n6) (PMID 2833496, 22578199); TG(18:1(9Z)/18:3(6Z,9Z,12Z)/20:4(5Z,8Z,11Z,14Z)) (PMID 2833496, 22578199); TG(18:1(9Z)/18:3(6Z,9Z,12Z)/22:2(13Z,16Z)) (PMID 2833496, 22578199); TG(18:1(9Z)/18:3(6Z,9Z,12Z)/22:4(7Z,10Z,13Z,16Z)) (PMID 2833496, 22578199); TG(18:1(9Z)/18:3(6Z,9Z,12Z)/22:5(4Z,7Z,10Z,13Z,16Z)) (PMID 2833496, 22578199); TG(18:1(9Z)/18:3(6Z,9Z,12Z)/18:3(9Z,12Z,15Z)) (PMID 2833496, 22578199); TG(18:1(9Z)/18:3(6Z,9Z,12Z)/18:4(6Z,9Z,12Z,15Z)) (PMID 2833496, 22578199); TG(18:1(9Z)/18:3(6Z,9Z,12Z)/20:4(8Z,11Z,14Z,17Z)) (PMID 2833496, 22578199); TG(18:1(9Z)/18:3(6Z,9Z,12Z)/20:5(5Z,8Z,11Z,14Z,17Z)) (PMID 2833496, 22578199); TG(18:1(9Z)/18:3(6Z,9Z,12Z)/22:5(7Z,10Z,13Z,16Z,19Z)) (PMID 2833496, 22578199); TG(18:1(9Z)/18:3(6Z,9Z,12Z)/22:6(4Z,7Z,10Z,13Z,16Z,19Z)) (PMID 2833496, 22578199); TG(18:1(9Z)/18:3(6Z,9Z,12Z)/O-18:0) (PMID 2833496, 22578199); TG(18:1(9Z)/20:2n6/18:1(9Z)) (PMID 2833496, 22578199); TG(18:1(9Z)/20:2n6/20:1(11Z)) (PMID 2833496, 22578199); TG(18:1(9Z)/20:2n6/20:3(5Z,8Z,11Z)) (PMID 2833496, 22578199); TG(18:1(9Z)/20:2n6/22:1(13Z)) (PMID 2833496, 22578199); TG(18:1(9Z)/20:2n6/24:1(15Z)) (PMID 2833496, 22578199); TG(18:1(9Z)/20:2n6/18:2(9Z,12Z)) (PMID 2833496, 22578199); TG(18:1(9Z)/20:2n6/18:3(6Z,9Z,12Z)) (PMID 2833496, 22578199); TG(18:1(9Z)/20:2n6/20:2n6) (PMID 2833496, 22578199); TG(18:1(9Z)/20:2n6/20:3n6) (PMID 2833496, 22578199); TG(18:1(9Z)/20:2n6/20:4(5Z,8Z,11Z,14Z)) (PMID 2833496, 22578199); TG(18:1(9Z)/20:2n6/22:2(13Z,16Z)) (PMID 2833496, 22578199); TG(18:1(9Z)/20:2n6/22:4(7Z,10Z,13Z,16Z)) (PMID 2833496, 22578199); TG(18:1(9Z)/20:2n6/22:5(4Z,7Z,10Z,13Z,16Z)) (PMID 2833496, 22578199); TG(18:1(9Z)/20:2n6/18:3(9Z,12Z,15Z)) (PMID 2833496, 22578199); TG(18:1(9Z)/20:2n6/18:4(6Z,9Z,12Z,15Z)) (PMID 2833496, 22578199); TG(18:1(9Z)/20:2n6/20:4(8Z,11Z,14Z,17Z)) (PMID 2833496, 22578199); TG(18:1(9Z)/20:2n6/20:5(5Z,8Z,11Z,14Z,17Z)) (PMID 2833496, 22578199); TG(18:1(9Z)/20:2n6/22:5(7Z,10Z,13Z,16Z,19Z)) (PMID 2833496, 22578199); TG(18:1(9Z)/20:2n6/22:6(4Z,7Z,10Z,13Z,16Z,19Z)) (PMID 2833496, 22578199); TG(18:1(9Z)/20:2n6/O-18:0) (PMID 2833496, 22578199); TG(18:1(9Z)/20:3n6/18:1(9Z)) (PMID 2833496, 22578199); TG(18:1(9Z)/20:3n6/20:1(11Z)) (PMID 2833496, 22578199); TG(18:1(9Z)/20:3n6/20:3(5Z,8Z,11Z)) (PMID 2833496, 22578199); TG(18:1(9Z)/20:3n6/22:1(13Z)) (PMID 2833496, 22578199); TG(18:1(9Z)/20:3n6/24:1(15Z)) (PMID 2833496, 22578199); TG(18:1(9Z)/20:3n6/18:2(9Z,12Z)) (PMID 2833496, 22578199); TG(18:1(9Z)/20:3n6/18:3(6Z,9Z,12Z)) (PMID 2833496, 22578199); TG(18:1(9Z)/20:3n6/20:2n6) (PMID 2833496, 22578199); TG(18:1(9Z)/20:3n6/20:3n6) (PMID 2833496, 22578199); TG(18:1(9Z)/20:3n6/20:4(5Z,8Z,11Z,14Z)) (PMID 2833496, 22578199); TG(18:1(9Z)/20:3n6/22:2(13Z,16Z)) (PMID 2833496, 22578199); TG(18:1(9Z)/20:3n6/22:4(7Z,10Z,13Z,16Z)) (PMID 2833496, 22578199); TG(18:1(9Z)/20:3n6/22:5(4Z,7Z,10Z,13Z,16Z)) (PMID 2833496, 22578199); TG(18:1(9Z)/20:3n6/18:3(9Z,12Z,15Z)) (PMID 2833496, 22578199); TG(18:1(9Z)/20:3n6/18:4(6Z,9Z,12Z,15Z)) (PMID 2833496, 22578199); TG(18:1(9Z)/20:3n6/20:4(8Z,11Z,14Z,17Z)) (PMID 2833496, 22578199); TG(18:1(9Z)/20:3n6/20:5(5Z,8Z,11Z,14Z,17Z)) (PMID 2833496, 22578199); TG(18:1(9Z)/20:3n6/22:5(7Z,10Z,13Z,16Z,19Z)) (PMID 2833496, 22578199); TG(18:1(9Z)/20:3n6/22:6(4Z,7Z,10Z,13Z,16Z,19Z)) (PMID 2833496, 22578199); TG(18:1(9Z)/20:3n6/O-18:0) (PMID 2833496, 22578199); TG(18:1(9Z)/20:4(5Z,8Z,11Z,14Z)/18:1(9Z)) (PMID 2833496, 22578199); TG(18:1(9Z)/20:4(5Z,8Z,11Z,14Z)/20:1(11Z)) (PMID 2833496, 22578199); TG(18:1(9Z)/20:4(5Z,8Z,11Z,14Z)/20:3(5Z,8Z,11Z)) (PMID 2833496, 22578199); TG(18:1(9Z)/20:4(5Z,8Z,11Z,14Z)/22:1(13Z)) (PMID 2833496, 22578199); TG(18:1(9Z)/20:4(5Z,8Z,11Z,14Z)/24:1(15Z)) (PMID 2833496, 22578199); TG(18:1(9Z)/20:4(5Z,8Z,11Z,14Z)/18:2(9Z,12Z)) (PMID 2833496, 22578199); TG(18:1(9Z)/20:4(5Z,8Z,11Z,14Z)/18:3(6Z,9Z,12Z)) (PMID 2833496, 22578199); TG(18:1(9Z)/20:4(5Z,8Z,11Z,14Z)/20:2n6) (PMID 2833496, 22578199); TG(18:1(9Z)/20:4(5Z,8Z,11Z,14Z)/20:3n6) (PMID 2833496, 22578199); TG(18:1(9Z)/20:4(5Z,8Z,11Z,14Z)/22:2(13Z,16Z)) (PMID 2833496, 22578199); TG(18:1(9Z)/20:4(5Z,8Z,11Z,14Z)/22:4(7Z,10Z,13Z,16Z)) (PMID 2833496, 22578199); TG(18:1(9Z)/20:4(5Z,8Z,11Z,14Z)/22:5(4Z,7Z,10Z,13Z,16Z)) (PMID 2833496, 22578199); TG(18:1(9Z)/20:4(5Z,8Z,11Z,14Z)/18:3(9Z,12Z,15Z)) (PMID 2833496, 22578199); TG(18:1(9Z)/20:4(5Z,8Z,11Z,14Z)/18:4(6Z,9Z,12Z,15Z)) (PMID 2833496, 22578199); TG(18:1(9Z)/20:4(5Z,8Z,11Z,14Z)/20:4(8Z,11Z,14Z,17Z)) (PMID 2833496, 22578199); TG(18:1(9Z)/20:4(5Z,8Z,11Z,14Z)/20:5(5Z,8Z,11Z,14Z,17Z)) (PMID 2833496, 22578199); TG(18:1(9Z)/20:4(5Z,8Z,11Z,14Z)/22:5(7Z,10Z,13Z,16Z,19Z)) (PMID 2833496, 22578199); TG(18:1(9Z)/20:4(5Z,8Z,11Z,14Z)/22:6(4Z,7Z,10Z,13Z,16Z,19Z)) (PMID 2833496, 22578199); TG(18:1(9Z)/20:4(5Z,8Z,11Z,14Z)/O-18:0) (PMID 2833496, 22578199); TG(18:1(9Z)/22:2(13Z,16Z)/18:1(9Z)) (PMID 2833496, 22578199); TG(18:1(9Z)/22:2(13Z,16Z)/20:1(11Z)) (PMID 2833496, 22578199); TG(18:1(9Z)/22:2(13Z,16Z)/20:3(5Z,8Z,11Z)) (PMID 2833496, 22578199); TG(18:1(9Z)/22:2(13Z,16Z)/22:1(13Z)) (PMID 2833496, 22578199); TG(18:1(9Z)/22:2(13Z,16Z)/24:1(15Z)) (PMID 2833496, 22578199); TG(18:1(9Z)/22:2(13Z,16Z)/18:2(9Z,12Z)) (PMID 2833496, 22578199); TG(18:1(9Z)/22:2(13Z,16Z)/18:3(6Z,9Z,12Z)) (PMID 2833496, 22578199); TG(18:1(9Z)/22:2(13Z,16Z)/20:2n6) (PMID 2833496, 22578199); TG(18:1(9Z)/22:2(13Z,16Z)/20:3n6) (PMID 2833496, 22578199); TG(18:1(9Z)/22:2(13Z,16Z)/20:4(5Z,8Z,11Z,14Z)) (PMID 2833496, 22578199); TG(18:1(9Z)/22:2(13Z,16Z)/22:2(13Z,16Z)) (PMID 2833496, 22578199); TG(18:1(9Z)/22:2(13Z,16Z)/22:4(7Z,10Z,13Z,16Z)) (PMID 2833496, 22578199); TG(18:1(9Z)/22:2(13Z,16Z)/22:5(4Z,7Z,10Z,13Z,16Z)) (PMID 2833496, 22578199); TG(18:1(9Z)/22:2(13Z,16Z)/18:3(9Z,12Z,15Z)) (PMID 2833496, 22578199); TG(18:1(9Z)/22:2(13Z,16Z)/18:4(6Z,9Z,12Z,15Z)) (PMID 2833496, 22578199); TG(18:1(9Z)/22:2(13Z,16Z)/20:4(8Z,11Z,14Z,17Z)) (PMID 2833496, 22578199); TG(18:1(9Z)/22:2(13Z,16Z)/20:5(5Z,8Z,11Z,14Z,17Z)) (PMID 2833496, 22578199); TG(18:1(9Z)/22:2(13Z,16Z)/22:5(7Z,10Z,13Z,16Z,19Z)) (PMID 2833496, 22578199); TG(18:1(9Z)/22:2(13Z,16Z)/22:6(4Z,7Z,10Z,13Z,16Z,19Z)) (PMID 2833496, 22578199); TG(18:1(9Z)/22:2(13Z,16Z)/O-18:0) (PMID 2833496, 22578199); TG(18:1(9Z)/22:4(7Z,10Z,13Z,16Z)/18:1(9Z)) (PMID 2833496, 22578199); TG(18:1(9Z)/22:4(7Z,10Z,13Z,16Z)/20:1(11Z)) (PMID 2833496, 22578199); TG(18:1(9Z)/22:4(7Z,10Z,13Z,16Z)/20:3(5Z,8Z,11Z)) (PMID 2833496, 22578199); TG(18:1(9Z)/22:4(7Z,10Z,13Z,16Z)/22:1(13Z)) (PMID 2833496, 22578199); TG(18:1(9Z)/22:4(7Z,10Z,13Z,16Z)/24:1(15Z)) (PMID 2833496, 22578199); TG(18:1(9Z)/22:4(7Z,10Z,13Z,16Z)/18:2(9Z,12Z)) (PMID 2833496, 22578199); TG(18:1(9Z)/22:4(7Z,10Z,13Z,16Z)/18:3(6Z,9Z,12Z)) (PMID 2833496, 22578199); TG(18:1(9Z)/22:4(7Z,10Z,13Z,16Z)/20:2n6) (PMID 2833496, 22578199); TG(18:1(9Z)/22:4(7Z,10Z,13Z,16Z)/20:3n6) (PMID 2833496, 22578199); TG(18:1(9Z)/22:4(7Z,10Z,13Z,16Z)/20:4(5Z,8Z,11Z,14Z)) (PMID 2833496, 22578199); TG(18:1(9Z)/22:4(7Z,10Z,13Z,16Z)/22:2(13Z,16Z)) (PMID 2833496, 22578199); TG(18:1(9Z)/22:4(7Z,10Z,13Z,16Z)/22:4(7Z,10Z,13Z,16Z)) (PMID 2833496, 22578199); TG(18:1(9Z)/22:4(7Z,10Z,13Z,16Z)/22:5(4Z,7Z,10Z,13Z,16Z)) (PMID 2833496, 22578199); TG(18:1(9Z)/22:4(7Z,10Z,13Z,16Z)/18:3(9Z,12Z,15Z)) (PMID 2833496, 22578199); TG(18:1(9Z)/22:4(7Z,10Z,13Z,16Z)/18:4(6Z,9Z,12Z,15Z)) (PMID 2833496, 22578199); TG(18:1(9Z)/22:4(7Z,10Z,13Z,16Z)/20:4(8Z,11Z,14Z,17Z)) (PMID 2833496, 22578199); TG(18:1(9Z)/22:4(7Z,10Z,13Z,16Z)/20:5(5Z,8Z,11Z,14Z,17Z)) (PMID 2833496, 22578199); TG(18:1(9Z)/22:4(7Z,10Z,13Z,16Z)/22:5(7Z,10Z,13Z,16Z,19Z)) (PMID 2833496, 22578199); TG(18:1(9Z)/22:4(7Z,10Z,13Z,16Z)/22:6(4Z,7Z,10Z,13Z,16Z,19Z)) (PMID 2833496, 22578199); TG(18:1(9Z)/22:4(7Z,10Z,13Z,16Z)/O-18:0) (PMID 2833496, 22578199); TG(18:1(9Z)/22:5(4Z,7Z,10Z,13Z,16Z)/18:1(9Z)) (PMID 2833496, 22578199); TG(18:1(9Z)/22:5(4Z,7Z,10Z,13Z,16Z)/20:1(11Z)) (PMID 2833496, 22578199); TG(18:1(9Z)/22:5(4Z,7Z,10Z,13Z,16Z)/20:3(5Z,8Z,11Z)) (PMID 2833496, 22578199); TG(18:1(9Z)/22:5(4Z,7Z,10Z,13Z,16Z)/22:1(13Z)) (PMID 2833496, 22578199); TG(18:1(9Z)/22:5(4Z,7Z,10Z,13Z,16Z)/24:1(15Z)) (PMID 2833496, 22578199); TG(18:1(9Z)/22:5(4Z,7Z,10Z,13Z,16Z)/18:2(9Z,12Z)) (PMID 2833496, 22578199); TG(18:1(9Z)/22:5(4Z,7Z,10Z,13Z,16Z)/18:3(6Z,9Z,12Z)) (PMID 2833496, 22578199); TG(18:1(9Z)/22:5(4Z,7Z,10Z,13Z,16Z)/20:2n6) (PMID 2833496, 22578199); TG(18:1(9Z)/22:5(4Z,7Z,10Z,13Z,16Z)/20:3n6) (PMID 2833496, 22578199); TG(18:1(9Z)/22:5(4Z,7Z,10Z,13Z,16Z)/20:4(5Z,8Z,11Z,14Z)) (PMID 2833496, 22578199); TG(18:1(9Z)/22:5(4Z,7Z,10Z,13Z,16Z)/22:2(13Z,16Z)) (PMID 2833496, 22578199); TG(18:1(9Z)/22:5(4Z,7Z,10Z,13Z,16Z)/22:4(7Z,10Z,13Z,16Z)) (PMID 2833496, 22578199); TG(18:1(9Z)/22:5(4Z,7Z,10Z,13Z,16Z)/22:5(4Z,7Z,10Z,13Z,16Z)) (PMID 2833496, 22578199); TG(18:1(9Z)/22:5(4Z,7Z,10Z,13Z,16Z)/18:3(9Z,12Z,15Z)) (PMID 2833496, 22578199); TG(18:1(9Z)/22:5(4Z,7Z,10Z,13Z,16Z)/18:4(6Z,9Z,12Z,15Z)) (PMID 2833496, 22578199); TG(18:1(9Z)/22:5(4Z,7Z,10Z,13Z,16Z)/20:4(8Z,11Z,14Z,17Z)) (PMID 2833496, 22578199); TG(18:1(9Z)/22:5(4Z,7Z,10Z,13Z,16Z)/20:5(5Z,8Z,11Z,14Z,17Z)) (PMID 2833496, 22578199); TG(18:1(9Z)/22:5(4Z,7Z,10Z,13Z,16Z)/22:5(7Z,10Z,13Z,16Z,19Z)) (PMID 2833496, 22578199); TG(18:1(9Z)/22:5(4Z,7Z,10Z,13Z,16Z)/22:6(4Z,7Z,10Z,13Z,16Z,19Z)) (PMID 2833496, 22578199); TG(18:1(9Z)/22:5(4Z,7Z,10Z,13Z,16Z)/O-18:0) (PMID 2833496, 22578199); TG(18:1(9Z)/18:3(9Z,12Z,15Z)/18:1(9Z)) (PMID 2833496, 22578199); TG(18:1(9Z)/18:3(9Z,12Z,15Z)/20:1(11Z)) (PMID 2833496, 22578199); TG(18:1(9Z)/18:3(9Z,12Z,15Z)/20:3(5Z,8Z,11Z)) (PMID 2833496, 22578199); TG(18:1(9Z)/18:3(9Z,12Z,15Z)/22:1(13Z)) (PMID 2833496, 22578199); TG(18:1(9Z)/18:3(9Z,12Z,15Z)/24:1(15Z)) (PMID 2833496, 22578199); TG(18:1(9Z)/18:3(9Z,12Z,15Z)/18:2(9Z,12Z)) (PMID 2833496, 22578199); TG(18:1(9Z)/18:3(9Z,12Z,15Z)/18:3(6Z,9Z,12Z)) (PMID 2833496, 22578199); TG(18:1(9Z)/18:3(9Z,12Z,15Z)/20:2n6) (PMID 2833496, 22578199); TG(18:1(9Z)/18:3(9Z,12Z,15Z)/20:3n6) (PMID 2833496, 22578199); TG(18:1(9Z)/18:3(9Z,12Z,15Z)/20:4(5Z,8Z,11Z,14Z)) (PMID 2833496, 22578199); TG(18:1(9Z)/18:3(9Z,12Z,15Z)/22:2(13Z,16Z)) (PMID 2833496, 22578199); TG(18:1(9Z)/18:3(9Z,12Z,15Z)/22:4(7Z,10Z,13Z,16Z)) (PMID 2833496, 22578199); TG(18:1(9Z)/18:3(9Z,12Z,15Z)/22:5(4Z,7Z,10Z,13Z,16Z)) (PMID 2833496, 22578199); TG(18:1(9Z)/18:3(9Z,12Z,15Z)/18:3(9Z,12Z,15Z)) (PMID 2833496, 22578199); TG(18:1(9Z)/18:3(9Z,12Z,15Z)/18:4(6Z,9Z,12Z,15Z)) (PMID 2833496, 22578199); TG(18:1(9Z)/18:3(9Z,12Z,15Z)/20:4(8Z,11Z,14Z,17Z)) (PMID 2833496, 22578199); TG(18:1(9Z)/18:3(9Z,12Z,15Z)/20:5(5Z,8Z,11Z,14Z,17Z)) (PMID 2833496, 22578199); TG(18:1(9Z)/18:3(9Z,12Z,15Z)/22:5(7Z,10Z,13Z,16Z,19Z)) (PMID 2833496, 22578199); TG(18:1(9Z)/18:3(9Z,12Z,15Z)/22:6(4Z,7Z,10Z,13Z,16Z,19Z)) (PMID 2833496, 22578199); TG(18:1(9Z)/18:3(9Z,12Z,15Z)/O-18:0) (PMID 2833496, 22578199); TG(18:1(9Z)/18:4(6Z,9Z,12Z,15Z)/18:1(9Z)) (PMID 2833496, 22578199); TG(18:1(9Z)/18:4(6Z,9Z,12Z,15Z)/20:1(11Z)) (PMID 2833496, 22578199); TG(18:1(9Z)/18:4(6Z,9Z,12Z,15Z)/20:3(5Z,8Z,11Z)) (PMID 2833496, 22578199); TG(18:1(9Z)/18:4(6Z,9Z,12Z,15Z)/22:1(13Z)) (PMID 2833496, 22578199); TG(18:1(9Z)/18:4(6Z,9Z,12Z,15Z)/24:1(15Z)) (PMID 2833496, 22578199); TG(18:1(9Z)/18:4(6Z,9Z,12Z,15Z)/18:2(9Z,12Z)) (PMID 2833496, 22578199); TG(18:1(9Z)/18:4(6Z,9Z,12Z,15Z)/18:3(6Z,9Z,12Z)) (PMID 2833496, 22578199); TG(18:1(9Z)/18:4(6Z,9Z,12Z,15Z)/20:2n6) (PMID 2833496, 22578199); TG(18:1(9Z)/18:4(6Z,9Z,12Z,15Z)/20:3n6) (PMID 2833496, 22578199); TG(18:1(9Z)/18:4(6Z,9Z,12Z,15Z)/20:4(5Z,8Z,11Z,14Z)) (PMID 2833496, 22578199); TG(18:1(9Z)/18:4(6Z,9Z,12Z,15Z)/22:2(13Z,16Z)) (PMID 2833496, 22578199); TG(18:1(9Z)/18:4(6Z,9Z,12Z,15Z)/22:4(7Z,10Z,13Z,16Z)) (PMID 2833496, 22578199); TG(18:1(9Z)/18:4(6Z,9Z,12Z,15Z)/22:5(4Z,7Z,10Z,13Z,16Z)) (PMID 2833496, 22578199); TG(18:1(9Z)/18:4(6Z,9Z,12Z,15Z)/18:3(9Z,12Z,15Z)) (PMID 2833496, 22578199); TG(18:1(9Z)/18:4(6Z,9Z,12Z,15Z)/18:4(6Z,9Z,12Z,15Z)) (PMID 2833496, 22578199); TG(18:1(9Z)/18:4(6Z,9Z,12Z,15Z)/20:4(8Z,11Z,14Z,17Z)) (PMID 2833496, 22578199); TG(18:1(9Z)/18:4(6Z,9Z,12Z,15Z)/20:5(5Z,8Z,11Z,14Z,17Z)) (PMID 2833496, 22578199); TG(18:1(9Z)/18:4(6Z,9Z,12Z,15Z)/22:5(7Z,10Z,13Z,16Z,19Z)) (PMID 2833496, 22578199); TG(18:1(9Z)/18:4(6Z,9Z,12Z,15Z)/22:6(4Z,7Z,10Z,13Z,16Z,19Z)) (PMID 2833496, 22578199); TG(18:1(9Z)/18:4(6Z,9Z,12Z,15Z)/O-18:0) (PMID 2833496, 22578199); TG(18:1(9Z)/20:4(8Z,11Z,14Z,17Z)/18:1(9Z)) (PMID 2833496, 22578199); TG(18:1(9Z)/20:4(8Z,11Z,14Z,17Z)/20:1(11Z)) (PMID 2833496, 22578199); TG(18:1(9Z)/20:4(8Z,11Z,14Z,17Z)/20:3(5Z,8Z,11Z)) (PMID 2833496, 22578199); TG(18:1(9Z)/20:4(8Z,11Z,14Z,17Z)/22:1(13Z)) (PMID 2833496, 22578199); TG(18:1(9Z)/20:4(8Z,11Z,14Z,17Z)/24:1(15Z)) (PMID 2833496, 22578199); TG(18:1(9Z)/20:4(8Z,11Z,14Z,17Z)/18:2(9Z,12Z)) (PMID 2833496, 22578199); TG(18:1(9Z)/20:4(8Z,11Z,14Z,17Z)/18:3(6Z,9Z,12Z)) (PMID 2833496, 22578199); TG(18:1(9Z)/20:4(8Z,11Z,14Z,17Z)/20:2n6) (PMID 2833496, 22578199); TG(18:1(9Z)/20:4(8Z,11Z,14Z,17Z)/20:3n6) (PMID 2833496, 22578199); TG(18:1(9Z)/20:4(8Z,11Z,14Z,17Z)/20:4(5Z,8Z,11Z,14Z)) (PMID 2833496, 22578199); TG(18:1(9Z)/20:4(8Z,11Z,14Z,17Z)/22:2(13Z,16Z)) (PMID 2833496, 22578199); TG(18:1(9Z)/20:4(8Z,11Z,14Z,17Z)/22:4(7Z,10Z,13Z,16Z)) (PMID 2833496, 22578199); TG(18:1(9Z)/20:4(8Z,11Z,14Z,17Z)/22:5(4Z,7Z,10Z,13Z,16Z)) (PMID 2833496, 22578199); TG(18:1(9Z)/20:4(8Z,11Z,14Z,17Z)/18:3(9Z,12Z,15Z)) (PMID 2833496, 22578199); TG(18:1(9Z)/20:4(8Z,11Z,14Z,17Z)/18:4(6Z,9Z,12Z,15Z)) (PMID 2833496, 22578199); TG(18:1(9Z)/20:4(8Z,11Z,14Z,17Z)/20:4(8Z,11Z,14Z,17Z)) (PMID 2833496, 22578199); TG(18:1(9Z)/20:4(8Z,11Z,14Z,17Z)/20:5(5Z,8Z,11Z,14Z,17Z)) (PMID 2833496, 22578199); TG(18:1(9Z)/20:4(8Z,11Z,14Z,17Z)/22:5(7Z,10Z,13Z,16Z,19Z)) (PMID 2833496, 22578199); TG(18:1(9Z)/20:4(8Z,11Z,14Z,17Z)/22:6(4Z,7Z,10Z,13Z,16Z,19Z)) (PMID 2833496, 22578199); TG(18:1(9Z)/20:4(8Z,11Z,14Z,17Z)/O-18:0) (PMID 2833496, 22578199); TG(18:1(9Z)/20:5(5Z,8Z,11Z,14Z,17Z)/18:1(9Z)) (PMID 2833496, 22578199); TG(18:1(9Z)/20:5(5Z,8Z,11Z,14Z,17Z)/20:1(11Z)) (PMID 2833496, 22578199); TG(18:1(9Z)/20:5(5Z,8Z,11Z,14Z,17Z)/20:3(5Z,8Z,11Z)) (PMID 2833496, 22578199); TG(18:1(9Z)/20:5(5Z,8Z,11Z,14Z,17Z)/22:1(13Z)) (PMID 2833496, 22578199)

Protein: Cholesteryl ester transfer protein (gene CETP, UniProt P11597, HMDBP01622, locus 16q21); also called Lipid transfer protein I (part 22 of 41)